Phospholipid Biosynthesis CL(19:0cycw7/19:0cycw7/14:0/17:0cycw7) (SMP0121763, PW123071)

Organism: Pseudomonas aeruginosa
Category: Metabolite Pathway / Metabolic
Propagated by homology from SMP0001452

Reactions
1. Dihydroxyacetone phosphate + Hydrogen Ion + NADPH => NADP + Glycerol 3-phosphate; catalyst: glycerol-3-phosphate dehydrogenase (aerobic); EC 1.1.1.94
2. CDP-DG(14:0/17:0cycw7) + Glycerol 3-phosphate => Cytidine monophosphate + Hydrogen Ion + PGP(14:0/17:0cycw7); EC 2.7.8.5
3. Water + PGP(14:0/17:0cycw7) => PG(14:0/17:0cycw7) + Phosphate; catalyst: phosphatidylglycerophosphatase
4. PG(19:0cycw7/19:0cycw7) + PG(14:0/17:0cycw7) => CL(19:0cycw7/19:0cycw7/14:0/17:0cycw7) + Glycerol; catalyst: cardiolipin synthase (clsA); EC 2.7.8.-
5. acyl-[acp] + Glycerol 3-phosphate => a holo-[acyl-carrier protein] + LPA(19:0cycw7/0:0); catalyst: Glycerol-3-phosphate acyltransferase (plsB); EC 2.3.1.15
6. LPA(19:0cycw7/0:0) + acyl-[acp] => a holo-[acyl-carrier protein] + PA(19:0cycw7/19:0cycw7); EC 2.3.1.51
7. Cytidine triphosphate + Hydrogen Ion + PA(19:0cycw7/19:0cycw7) => CDP-DG(19:0cycw7/19:0cycw7) + Pyrophosphate
8. CDP-DG(19:0cycw7/19:0cycw7) + L-Serine => Cytidine monophosphate + PS(19:0cycw7/19:0cycw7) + Hydrogen Ion
9. PS(19:0cycw7/19:0cycw7) + Hydrogen Ion => PE(19:0cycw7/19:0cycw7) + Carbon dioxide; catalyst: Phosphatidylserine decarboxylase proenzyme (psd)
10. PE(19:0cycw7/19:0cycw7) + PG(14:0/17:0cycw7) => CL(19:0cycw7/19:0cycw7/14:0/17:0cycw7) + Ethanolamine
11. LPA(19:0cycw7/0:0) + 11,12-Methyleneoctadecanoyl-CoA => Coenzyme A + PA(19:0cycw7/19:0cycw7)
12. 11,12-Methyleneoctadecanoyl-CoA + Glycerol 3-phosphate => Coenzyme A + LPA(19:0cycw7/0:0); catalyst: Glycerol-3-phosphate acyltransferase (plsB)

Linked pathways
Glycolysis and Pyruvate Dehydrogenase (SMP0000807) via Dihydroxyacetone phosphate

Proteins
Cardiolipin synthase A (clsA, B7V5T6); acyl-[acp]; Phosphatidylserine decarboxylase proenzyme (psd, A6VD70); Glycerol-3-phosphate acyltransferase (plsB, B7V2U0)

Metabolites
11,12-Methyleneoctadecanoyl-CoA; CDP-DG(14:0/17:0cycw7); CDP-DG(19:0cycw7/19:0cycw7); CL(19:0cycw7/19:0cycw7/14:0/17:0cycw7); Carbon dioxide; Coenzyme A; Cytidine monophosphate; Cytidine triphosphate; Dihydroxyacetone phosphate; Ethanolamine; Glycerol; Glycerol 3-phosphate; Hydrogen Ion; L-Serine; LPA(19:0cycw7/0:0); NADP; NADPH; PA(19:0cycw7/19:0cycw7); PE(19:0cycw7/19:0cycw7); PG(14:0/17:0cycw7); PG(19:0cycw7/19:0cycw7); PGP(14:0/17:0cycw7); PS(19:0cycw7/19:0cycw7); Phosphate; Pyrophosphate; Water; a holo-[acyl-carrier protein]

Summary
Phospholipids are membrane components in P. aeruginosa. All phospholipids contain sn-glycerol-3-phosphate esterified with fatty acids at the sn-1 and sn-2 positions. The reaction starts from a glycerone phosphate (dihydroxyacetone phosphate) produced in glycolysis. The glycerone phosphate is transformed into an sn-glycerol 3-phosphate (glycerol 3 phosphate) by NADPH-driven glycerol-3-phosphate dehydrogenase. sn-Glycerol 3-phosphate is transformed to a 1-acyl-sn-glycerol 3-phosphate (lysophosphatidic acid). This can be achieved by an sn-glycerol-3-phosphate acyltransferase that interacts either with a long-chain acyl-CoA or with an acyl-[acp]. The 1-acyl-sn-glycerol 3-phosphate is transformed into a 1,2-diacyl-sn-glycerol 3-phosphate (phosphatidic acid) through a 1-acylglycerol-3-phosphate O-acyltransferase. This compound is then converted into a CPD-diacylglycerol through a CTP phosphatidate cytididyltransferase. CPD-diacylglycerol can be transformed either into an L-1-phosphatidylserine or an L-1-phosphatidylglycerol-phosphate through a phosphatidylserine synthase or a phosphatidylglycerophosphate synthase, respectively. The L-1-phosphatidylserine transforms into L-1-phosphatidylethanolamine through a phosphatidylserine decarboxylase. On the other hand, L-1-phosphatidylglycerol-phosphate gets transformed into an L-1-phosphatidyl-glycerol through a phosphatidylglycerophosphatase. These 2 products combine to produce a cardiolipin and an ethanolamine. The L-1 phosphatidyl-glycerol can also interact with cardiolipin synthase resulting in a glycerol and a cardiolipin.

References
PMID 17038190, PMID 28767643, PMID 8654980, PMID 10984043, PMID 19047519